Pathway: Peptidoglycan biosynthesis - Aquimarina sp. AD1
KEGG pathway aqa00550
Organism: Aquimarina sp. AD1 (Prokaryotes > Bacteria > Bacteroidota > Aquimarina)
Genes are placed on KEGG's reference pathway by orthology. The organism may not use every step.
Class: Metabolism > Glycan biosynthesis and metabolism

Reactions
UDP-N-acetyl-alpha-D-glucosamine => UDP-N-acetyl-3-(1-carboxyvinyl)-D-glucosamine. Phosphoenolpyruvate + UDP-N-acetyl-alpha-D-glucosamine <=> UDP-N-acetyl-3-(1-carboxyvinyl)-D-glucosamine + Orthophosphate (R00660, EC 2.5.1.7). Catalysed by UDP-N-acetylglucosamine 1-carboxyvinyltransferase: murA (D1815_06970).
UDP-N-acetyl-3-(1-carboxyvinyl)-D-glucosamine => UDP-N-acetylmuramate. UDP-N-acetylmuramate + NAD+ <=> UDP-N-acetyl-3-(1-carboxyvinyl)-D-glucosamine + NADH + H+ (R03191, EC 1.3.1.98). Catalysed by UDP-N-acetylmuramate dehydrogenase: D1815_11180.
UDP-N-acetylmuramate => UDP-N-acetylmuramoyl-L-alanine. ATP + UDP-N-acetylmuramate + L-Alanine <=> ADP + Orthophosphate + UDP-N-acetylmuramoyl-L-alanine (R03193, EC 6.3.2.8). Catalysed by UDP-N-acetylmuramate--alanine ligase: D1815_20865.
UDP-N-acetylmuramoyl-L-alanine => UDP-N-acetylmuramoyl-L-alanyl-D-glutamate. ATP + UDP-N-acetylmuramoyl-L-alanine + D-Glutamate <=> ADP + Orthophosphate + UDP-N-acetylmuramoyl-L-alanyl-D-glutamate (R02783, EC 6.3.2.9). Catalysed by UDP-N-acetylmuramoylalanine--D-glutamate ligase: murD (D1815_20850).
UDP-N-acetylmuramoyl-L-alanyl-gamma-D-glutamyl-L-lysine + D-Alanyl-D-alanine => UDPMurNAc(oyl-L-Ala-D-gamma-Glu-L-Lys-D-Ala-D-Ala). ATP + UDP-N-acetylmuramoyl-L-alanyl-gamma-D-glutamyl-L-lysine + D-Alanyl-D-alanine <=> ADP + Orthophosphate + UDPMurNAc(oyl-L-Ala-D-gamma-Glu-L-Lys-D-Ala-D-Ala) (R04573, EC 6.3.2.10). Catalysed by UDP-N-acetylmuramoyl-tripeptide--D-alanyl-D-alanine ligase: D1815_12385.
UDPMurNAc(oyl-L-Ala-D-gamma-Glu-L-Lys-D-Ala-D-Ala) + di-trans,poly-cis-Undecaprenyl phosphate => MurAc(oyl-L-Ala-D-gamma-Glu-L-Lys-D-Ala-D-Ala)-diphospho-undecaprenol. UDPMurNAc(oyl-L-Ala-D-gamma-Glu-L-Lys-D-Ala-D-Ala) + di-trans,poly-cis-Undecaprenyl phosphate <=> UMP + MurAc(oyl-L-Ala-D-gamma-Glu-L-Lys-D-Ala-D-Ala)-diphospho-undecaprenol (R05629, EC 2.7.8.13). Catalysed by phospho-N-acetylmuramoyl-pentapeptide-transferase: D1815_20845.
MurAc(oyl-L-Ala-D-gamma-Glu-L-Lys-D-Ala-D-Ala)-diphospho-undecaprenol => Undecaprenyl-diphospho-N-acetylmuramoyl-(N-acetylglucosamine)-L-alanyl-gamma-D-glutamyl-L-lysyl-D-alanyl-D-alanine. MurAc(oyl-L-Ala-D-gamma-Glu-L-Lys-D-Ala-D-Ala)-diphospho-undecaprenol + UDP-N-acetyl-alpha-D-glucosamine <=> Undecaprenyl-diphospho-N-acetylmuramoyl-(N-acetylglucosamine)-L-alanyl-gamma-D-glutamyl-L-lysyl-D-alanyl-D-alanine + UDP (R05662, EC 2.4.1.227). Catalysed by UDP-N-acetylglucosamine--N-acetylmuramyl-(pentapeptide) pyrophosphoryl-undecaprenol N-acetylglucosamine transferase: murG (D1815_20860).
UDP-N-acetylmuramoyl-L-alanyl-D-glutamate => UDP-N-acetylmuramoyl-L-alanyl-gamma-D-glutamyl-meso-2,6-diaminopimelate. ATP + UDP-N-acetylmuramoyl-L-alanyl-D-glutamate + meso-2,6-Diaminoheptanedioate <=> ADP + Orthophosphate + UDP-N-acetylmuramoyl-L-alanyl-gamma-D-glutamyl-meso-2,6-diaminopimelate (R02788, EC 6.3.2.13). Catalysed by UDP-N-acetylmuramoyl-L-alanyl-D-glutamate--2,6-diaminopimelate ligase: D1815_20840.
UDP-N-acetylmuramoyl-L-alanyl-gamma-D-glutamyl-meso-2,6-diaminopimelate + D-Alanyl-D-alanine => UDP-N-acetylmuramoyl-L-alanyl-D-glutamyl-6-carboxy-L-lysyl-D-alanyl-D-alanine. ATP + UDP-N-acetylmuramoyl-L-alanyl-gamma-D-glutamyl-meso-2,6-diaminopimelate + D-Alanyl-D-alanine <=> ADP + Orthophosphate + UDP-N-acetylmuramoyl-L-alanyl-D-glutamyl-6-carboxy-L-lysyl-D-alanyl-D-alanine (R04617, EC 6.3.2.10). Catalysed by UDP-N-acetylmuramoyl-tripeptide--D-alanyl-D-alanine ligase: D1815_12385.
UDP-N-acetylmuramoyl-L-alanyl-D-glutamyl-6-carboxy-L-lysyl-D-alanyl-D-alanine + di-trans,poly-cis-Undecaprenyl phosphate => Undecaprenyl-diphospho-N-acetylmuramoyl-L-alanyl-D-glutamyl-meso-2,6-diaminopimeloyl-D-alanyl-D-alanine. UDP-N-acetylmuramoyl-L-alanyl-D-glutamyl-6-carboxy-L-lysyl-D-alanyl-D-alanine + di-trans,poly-cis-Undecaprenyl phosphate <=> UMP + Undecaprenyl-diphospho-N-acetylmuramoyl-L-alanyl-D-glutamyl-meso-2,6-diaminopimeloyl-D-alanyl-D-alanine (R05630, EC 2.7.8.13). Catalysed by phospho-N-acetylmuramoyl-pentapeptide-transferase: D1815_20845.
Undecaprenyl-diphospho-N-acetylmuramoyl-L-alanyl-D-glutamyl-meso-2,6-diaminopimeloyl-D-alanyl-D-alanine => Undecaprenyl-diphospho-N-acetylmuramoyl-(N-acetylglucosamine)-L-alanyl-D-glutamyl-meso-2,6-diaminopimeloyl-D-alanyl-D-alanine. Undecaprenyl-diphospho-N-acetylmuramoyl-L-alanyl-D-glutamyl-meso-2,6-diaminopimeloyl-D-alanyl-D-alanine + UDP-N-acetyl-alpha-D-glucosamine <=> Undecaprenyl-diphospho-N-acetylmuramoyl-(N-acetylglucosamine)-L-alanyl-D-glutamyl-meso-2,6-diaminopimeloyl-D-alanyl-D-alanine + UDP (R05032, EC 2.4.1.227). Catalysed by UDP-N-acetylglucosamine--N-acetylmuramyl-(pentapeptide) pyrophosphoryl-undecaprenol N-acetylglucosamine transferase: murG.
UDP-N-acetyl-3-(1-carboxyvinyl)-D-glucosamine => UDP-N-acetylmuramate. UDP-N-acetylmuramate + NADP+ <=> UDP-N-acetyl-3-(1-carboxyvinyl)-D-glucosamine + NADPH + H+ (R03192, EC 1.3.1.98). Catalysed by UDP-N-acetylmuramate dehydrogenase: D1815_11180.
D-Alanine <=> D-Alanyl-D-alanine. ATP + 2 D-Alanine <=> ADP + Orthophosphate + D-Alanyl-D-alanine (R01150, EC 6.3.2.4). Catalysed by D-alanine-D-alanine ligase: D1815_11010.
di-trans,poly-cis-Undecaprenol => di-trans,poly-cis-Undecaprenyl phosphate. ATP + di-trans,poly-cis-Undecaprenol <=> ADP + di-trans,poly-cis-Undecaprenyl phosphate (R05626, EC 2.7.1.66). Catalysed by undecaprenol kinase: D1815_07710.
trans,trans-Farnesyl diphosphate => di-trans,poly-cis-Undecaprenyl diphosphate. trans,trans-Farnesyl diphosphate + 8 Isopentenyl diphosphate <=> di-trans,poly-cis-Undecaprenyl diphosphate + 8 Diphosphate (R06447, EC 2.5.1.31). Catalysed by undecaprenyl diphosphate synthase: D1815_19625.
di-trans,poly-cis-Undecaprenyl diphosphate => di-trans,poly-cis-Undecaprenyl phosphate. di-trans,poly-cis-Undecaprenyl diphosphate + H2O <=> di-trans,poly-cis-Undecaprenyl phosphate + Orthophosphate (R05627, EC 3.6.1.27). Catalysed by undecaprenyl-diphosphatase: D1815_14880; undecaprenyl-diphosphatase: D1815_10425.

Other genes on the map
D1815_15695: monofunctional biosynthetic peptidoglycan transglycosylase [K03814; EC 2.4.99.28]
D1815_10415: penicillin-binding protein [K05366; EC 2.4.99.28, 3.4.16.4]
D1815_17705: penicillin-binding protein [K05366; EC 2.4.99.28, 3.4.16.4]
D1815_17710: penicillin-binding protein [K05366; EC 2.4.99.28, 3.4.16.4]
pbpC (D1815_18105): penicillin-binding protein 1C [K05367; EC 2.4.99.28]
D1815_20855: cell division protein FtsW [K03588; EC 2.4.99.28]
D1815_18980: rod shape-determining protein RodA [K05837; EC 2.4.99.28]
mrdA (D1815_18985): penicillin-binding protein 2 [K05515; EC 3.4.16.4]
D1815_20835: PASTA domain-containing protein [K03587; EC 3.4.16.4]
